Folate biosynthesis in an organism that the file does not name
Subsystem of model_carveme (Halo-GEM), a genome-scale metabolic model of an organism that the file does not name. It holds 3 reactions and 3 genes.
The model file names no subsystems; reactions are grouped by the subsystem or pathway that their identifiers have in BiGG, VMH, KEGG or MetaCyc, so a group may be only a fragment of its pathway.

1. Dihydroneopterin aldolase (DHNPA_1)
   Dihydroneopterin → Glycolaldehyde + 2 Amino 4 hydroxy 6 hydroxymethyl 7 8 dihydropteridine  (cytosol)
   Genes: G_g1722

2. Dihydropteroate synthase (DHPS)
   4-Aminobenzoate + 2 Amino 4 hydroxy 6 hydroxymethyl 7 8 dihydropteridine → Dihydropteroate + H2O  (cytosol)
   Genes: G_g2288

3. PABB, EC 2.6.1.85
   Chorismate + Ammonium → 4-amino-4-deoxychorismate + H2O  (cytosol)
   Genes: G_g3226